Reactions with no subsystem in Saccharomyces cerevisiae (part 1 of 7)
Subsystem of Yeast metabolic network (decompartmentalised) (bheavner/yeast_models), a genome-scale metabolic model of Saccharomyces cerevisiae. It holds 2010 reactions.

- s_8 <=> s_182 + s_1433 in the intracellular. 3-isopropylmalate dehydratase, no gene assigned. PMID 3071717.
- s_773 <=> s_981 + s_1433 in the intracellular. 1,4-alpha-glucan branching enzyme, no gene assigned. PMID 18846089.
- s_758 + s_1433 <=> s_425 + s_1128 in the intracellular. 1-alpha-D-Galactosyl-myo-inositol galactohydrolase, no gene assigned. PMID 18846089.
- s_403 + s_1128 <=> s_105 + s_407 in the intracellular. Phosphatidylinositol synthase, no gene assigned. PMID 9370330.
- s_704 + s_105 <=> s_344 + s_698 in the intracellular. GPI-GlcNAc transferase, GPI-anchor assembly, step 1, no gene assigned. PMID 9463366.
- s_344 <=> s_345 + s_716 in the intracellular. GPI-anchor assembly, step 2, no gene assigned. PMID 10085243.
- s_345 + s_1223 <=> s_346 + s_818 in the intracellular. acylation of GPI inositol at 2 position, GPI-anchor assembly, step 3, no gene assigned. PMID 12714589.
- s_346 + s_888 <=> s_347 + s_889 in the intracellular. GPI-anchor assembly, step 5, no gene assigned. PMID 11102867.
- s_347 + s_1273 <=> s_350 in the intracellular. GPI-anchor assembly, step 6, no gene assigned. PMID 11102867.
- s_350 + s_888 <=> s_352 + s_889 in the intracellular. GPI-anchor assembly, step 7, no gene assigned. PMID 15623507, 11102867.
- s_352 + s_888 <=> s_351 in the intracellular. GPI-anchor assembly, step 8, no gene assigned. PMID 11102867, 9576863.
- s_351 + s_1273 <=> s_353 + s_870 in the intracellular. GPI-anchor assembly, step 9, no gene assigned. PMID 10793139, 11102867.
- s_2904 + s_353 <=> s_967 in the intracellular. GPI-anchor assembly, step 10, GPI-modification of newly synthesised protein, no gene assigned. PMID 11598210.
- s_967 <=> s_968 in the intracellular. GPI-anchor assembly, step 11, deacylation reaction as part of glycosylation, no gene assigned. PMID 14734546.
- s_351 + s_1273 <=> s_353 + s_870 in the intracellular. GPI-anchor assembly, step 9, no gene assigned. PMID 10793139, 11102867.
- s_406 + s_870 <=> s_407 + s_1273 in the intracellular. Choline/ethanolaminephosphotransferase, no gene assigned. PMID 2848840.
- s_1258 <=> s_785 + s_1273 in the intracellular. Phosphatidylserine decarboxylase, no gene assigned. PMID 9370338.
- s_1258 <=> s_785 + s_1273 in the intracellular. Phosphatidylserine decarboxylase, no gene assigned.
- s_1273 <=> 2 s_71 + s_977 in the intracellular. Phospholipase B, no gene assigned. PMID 8051052.
- s_71 + s_473 <=> s_186 + s_785 in the intracellular. 3-Methyl-2-oxopentanoate decarboxylase, no gene assigned. PMID 12902239.
- s_71 + s_473 <=> s_186 + s_785 in the intracellular. 3-Methyl-2-oxopentanoate decarboxylase, no gene assigned. PMID 12902239.
- s_71 + s_473 <=> s_186 + s_785 in the intracellular. 3-Methyl-2-oxopentanoate decarboxylase, no gene assigned. PMID 12902239.
- s_71 + s_473 <=> s_186 + s_785 in the intracellular. 3-Methyl-2-oxopentanoate decarboxylase, no gene assigned. PMID 12902239.
- s_71 + s_473 <=> s_186 + s_785 in the intracellular. 3-Methyl-2-oxopentanoate decarboxylase, no gene assigned. PMID 12902239.
- s_186 + s_473 + s_641 <=> s_183 + s_636 in the intracellular. aldehyde dehydrogenase (2-methylbutanol, NAD), no gene assigned. PMID 12702265.
- s_183 + s_725 <=> s_189 + s_818 in the intracellular. Alcohol Acetyltransferase (2-methylbutanol), no gene assigned. PMID 12957907.
- s_183 + s_725 <=> s_189 + s_818 in the intracellular. Alcohol Acetyltransferase (2-methylbutanol), no gene assigned. PMID 12957907.
- s_100 + s_53 <=> s_818 + s_1253 in the intracellular. 1-acyl-sn-gylcerol-3-phosphate acyltransferase, no gene assigned. PMID 9401016.
- s_100 + s_59 <=> s_818 + s_1253 in the intracellular. 1-acyl-sn-gylcerol-3-phosphate acyltransferase, no gene assigned. PMID 9401016.
- s_100 + s_56 <=> s_818 + s_1253 in the intracellular. 1-acyl-sn-gylcerol-3-phosphate acyltransferase, no gene assigned. PMID 9401016.
- s_100 + s_65 <=> s_818 + s_1253 in the intracellular. 1-acyl-sn-gylcerol-3-phosphate acyltransferase, no gene assigned. PMID 9401016.
- s_100 + s_62 <=> s_818 + s_1253 in the intracellular. 1-acyl-sn-gylcerol-3-phosphate acyltransferase, no gene assigned. PMID 9401016.
- s_100 + s_68 <=> s_818 + s_1253 in the intracellular. 1-acyl-sn-gylcerol-3-phosphate acyltransferase, no gene assigned. PMID 9401016.
- s_100 + s_250 <=> s_818 + s_1253 in the intracellular. 1-acyl-sn-gylcerol-3-phosphate acyltransferase, no gene assigned. PMID 9401016.
- s_100 + s_258 <=> s_818 + s_1253 in the intracellular. 1-acyl-sn-gylcerol-3-phosphate acyltransferase, no gene assigned. PMID 9401016.
- s_100 + s_254 <=> s_818 + s_1253 in the intracellular. 1-acyl-sn-gylcerol-3-phosphate acyltransferase, no gene assigned. PMID 9401016.
- s_100 + s_264 <=> s_818 + s_1253 in the intracellular. 1-acyl-sn-gylcerol-3-phosphate acyltransferase, no gene assigned. PMID 9401016.
- s_100 + s_261 <=> s_818 + s_1253 in the intracellular. 1-acyl-sn-gylcerol-3-phosphate acyltransferase, no gene assigned. PMID 9401016.
- s_100 + s_268 <=> s_818 + s_1253 in the intracellular. 1-acyl-sn-gylcerol-3-phosphate acyltransferase, no gene assigned. PMID 9401016.
- s_100 + s_301 <=> s_818 + s_1253 in the intracellular. 1-acyl-sn-gylcerol-3-phosphate acyltransferase, no gene assigned. PMID 9401016.
- s_100 + s_721 <=> s_818 + s_1253 in the intracellular. 1-acyl-sn-gylcerol-3-phosphate acyltransferase, no gene assigned. PMID 9401016.
- s_100 + s_725 <=> s_818 + s_1253 in the intracellular. 1-acyl-sn-gylcerol-3-phosphate acyltransferase, no gene assigned. PMID 9401016.
- s_100 + s_862 <=> s_818 + s_1253 in the intracellular. 1-acyl-sn-gylcerol-3-phosphate acyltransferase, no gene assigned. PMID 9401016.
- s_100 + s_215 <=> s_818 + s_1253 in the intracellular. 1-acyl-sn-gylcerol-3-phosphate acyltransferase, no gene assigned. PMID 9401016.
- s_100 + s_1088 <=> s_818 + s_1253 in the intracellular. 1-acyl-sn-gylcerol-3-phosphate acyltransferase, no gene assigned. PMID 9401016.
- s_100 + s_1001 <=> s_818 + s_1253 in the intracellular. 1-acyl-sn-gylcerol-3-phosphate acyltransferase, no gene assigned. PMID 9401016.
- s_100 + s_49 <=> s_818 + s_1253 in the intracellular. 1-acyl-sn-gylcerol-3-phosphate acyltransferase, no gene assigned. PMID 9401016.
- s_100 + s_1072 <=> s_818 + s_1253 in the intracellular. 1-acyl-sn-gylcerol-3-phosphate acyltransferase, no gene assigned. PMID 9401016.
- s_100 + s_1115 <=> s_818 + s_1253 in the intracellular. 1-acyl-sn-gylcerol-3-phosphate acyltransferase, no gene assigned. PMID 9401016.
- s_100 + s_1188 <=> s_818 + s_1253 in the intracellular. 1-acyl-sn-gylcerol-3-phosphate acyltransferase, no gene assigned. PMID 9401016.
- s_100 + s_1180 <=> s_818 + s_1253 in the intracellular. 1-acyl-sn-gylcerol-3-phosphate acyltransferase, no gene assigned. PMID 9401016.
- s_100 + s_289 <=> s_818 + s_1253 in the intracellular. 1-acyl-sn-gylcerol-3-phosphate acyltransferase, no gene assigned. PMID 9401016.
- s_100 + s_1223 <=> s_818 + s_1253 in the intracellular. 1-acyl-sn-gylcerol-3-phosphate acyltransferase, no gene assigned. PMID 9401016.
- s_100 + s_1289 <=> s_818 + s_1253 in the intracellular. 1-acyl-sn-gylcerol-3-phosphate acyltransferase, no gene assigned. PMID 9401016.
- s_100 + s_1300 <=> s_818 + s_1253 in the intracellular. 1-acyl-sn-gylcerol-3-phosphate acyltransferase, no gene assigned. PMID 9401016.
- s_100 + s_1353 <=> s_818 + s_1253 in the intracellular. 1-acyl-sn-gylcerol-3-phosphate acyltransferase, no gene assigned. PMID 9401016.
- s_100 + s_1363 <=> s_818 + s_1253 in the intracellular. 1-acyl-sn-gylcerol-3-phosphate acyltransferase, no gene assigned. PMID 9401016.
- s_100 + s_1375 <=> s_818 + s_1253 in the intracellular. 1-acyl-sn-gylcerol-3-phosphate acyltransferase, no gene assigned. PMID 9401016.
- s_100 + s_1150 <=> s_818 + s_1253 in the intracellular. 1-acyl-sn-gylcerol-3-phosphate acyltransferase, no gene assigned. PMID 9401016.
- s_100 + s_1400 <=> s_818 + s_1253 in the intracellular. 1-acyl-sn-gylcerol-3-phosphate acyltransferase, no gene assigned. PMID 9401016.
- s_100 + s_1403 <=> s_818 + s_1253 in the intracellular. 1-acyl-sn-gylcerol-3-phosphate acyltransferase, no gene assigned. PMID 9401016.
- s_100 + s_1406 <=> s_818 + s_1253 in the intracellular. 1-acyl-sn-gylcerol-3-phosphate acyltransferase, no gene assigned. PMID 9401016.
- s_100 + s_20 <=> s_818 + s_1253 in the intracellular. 1-acyl-sn-gylcerol-3-phosphate acyltransferase, no gene assigned. PMID 9401016.
- s_100 + s_1409 <=> s_818 + s_1253 in the intracellular. 1-acyl-sn-gylcerol-3-phosphate acyltransferase, no gene assigned. PMID 9401016.
- s_100 + s_1412 <=> s_818 + s_1253 in the intracellular. 1-acyl-sn-gylcerol-3-phosphate acyltransferase, no gene assigned. PMID 9401016.
- s_410 + s_1253 <=> s_403 + s_878 in the intracellular. CDP-diacylglycerol synthase, no gene assigned. PMID 8557688.
- s_403 + s_1279 <=> s_795 + s_407 in the intracellular. Cardiolipin synthase, no gene assigned. PMID 2171667.
- s_211 + s_1433 <=> s_407 + s_473 in the intracellular. 3',5'-cyclic-nucleotide phosphodiesterase, no gene assigned. PMID 18846089.
- s_407 + s_1433 <=> s_825 + s_1246 in the intracellular. 5'-nucleotidase (CMP), no gene assigned. PMID 11934891.
- s_321 + 3 s_1433 <=> s_307 + s_936 + 6 s_473 + s_1246 in the intracellular. 2,3-diketo-5-methylthio-1-phosphopentane degradation reaction, no gene assigned. PMID 14506228.
- s_418 + s_1433 + s_1282 <=> s_364 + s_1246 in the intracellular. 2-deoxy-D-arabino-heptulosonate 7-phosphate synthetase, mitochondrial, no gene assigned. PMID 18846089.
- s_1433 + s_742 <=> s_381 + s_1246 in the intracellular. 3',5'-bisphosphate nucleotidase, no gene assigned. PMID 7809627.
- s_364 <=> s_230 + s_1246 in the intracellular. 3-dehydroquinate synthase, no gene assigned. PMID 6355828.
- s_418 + s_1433 + s_1282 <=> s_364 + s_1246 in the intracellular. 3-deoxy-D-arabino-heptulosonate 7-phosphate synthetase, no gene assigned. PMID 2880280.
- s_1282 + s_274 <=> s_322 + s_1246 in the intracellular. 3-phosphoshikimate 1-carboxyvinyltransferase, no gene assigned. PMID 6355828.
- s_1433 + s_277 <=> s_298 + s_1246 in the intracellular. 4-Hydroxy-L-threonine synthase, no gene assigned. PMID 8082795.
- s_326 + 2 s_473 <=> s_283 + s_983 + s_1246 in the intracellular. 4-amino-5-hydroxymethyl-2-methylpyrimidine synthetase, no gene assigned. PMID 18846089.
- s_292 <=> s_1246 + s_1134 in the intracellular. 4PP-IP5 depyrophosphorylation to IP6, no gene assigned. PMID 17412958.
- s_1433 + s_336 <=> s_473 + s_1134 + s_1246 in the intracellular. 5-diphosphoinositol-1,2,3,4,6-pentakisphosphate diphosphohydrolase, no gene assigned. PMID 10419486.
- s_385 + s_1134 <=> s_374 + s_336 in the intracellular. 5-diphosphoinositol-1,2,3,4,6-pentakisphosphate synthase, no gene assigned. PMID 11956213.
- s_336 + s_1246 <=> s_276 in the intracellular. 5PP-IP5 pyrophosphorylation to 4,5-PP2-IP4, no gene assigned. PMID 17412958.
- s_292 + s_1246 <=> s_276 in the intracellular. 4PP-IP5 pyrophosphorylation to 4,5-PP2-IP4, no gene assigned. PMID 17412958.
- s_336 + s_1246 <=> s_319 in the intracellular. 5PP-IP5 pyrophosphorylation to 5,6-PP2-IP4, no gene assigned. PMID 17412958.
- s_354 + s_1246 <=> s_319 in the intracellular. 6PP-IP5 pyrophosphorylation to 5,6-PP2-IP4, no gene assigned. PMID 17412958.
- s_1433 + s_319 <=> s_473 + s_1132 + s_1246 in the intracellular. diphosphoinositol-1,3,4,6-tetrakisphosphate diphosphohydrolase, no gene assigned. PMID 10419486.
- s_385 + s_1132 <=> s_374 + s_319 in the intracellular. diphosphoinositol-1,3,4,6-tetrakisphosphate synthase, no gene assigned. PMID 11956213.
- s_117 + s_385 <=> s_112 + s_374 in the intracellular. 1-phosphatidylinositol-3-phosphate 5-kinase, no gene assigned.
- s_112 <=> s_117 + s_1246 in the intracellular. Phosphatidylinositol 3,5-bisphosphate phosphatase, no gene assigned.
- s_1280 + s_385 <=> s_117 + s_374 in the intracellular. PI3P formation by Vps34, no gene assigned.
- s_117 <=> s_105 + s_1246 in the intracellular. Phosphatidylinositol 3-phosphate phosphatase, no gene assigned. PMID 10900271.
- s_105 + s_385 <=> s_126 + s_374 in the intracellular. Phosphatidylinositol 4-kinase, no gene assigned. PMID 17382260.
- s_122 <=> s_126 + s_1246 in the intracellular. Phosphatidylinositol 4,5-bisphosphate 5-phosphatase, no gene assigned. PMID 9565610.
- s_311 + s_1246 <=> s_688 + s_735 in the intracellular. 5'-methylthioadenosine phosphorylase, no gene assigned. PMID 14506228.
- s_688 <=> s_687 in the intracellular. 5-methylthioribose-1-phosphate isomerase, no gene assigned. PMID 14506228.
- s_687 <=> s_321 + s_1433 in the intracellular. 5-Methylthio-5-deoxy-D-ribulose 1-phosphate dehydratase, no gene assigned. PMID 14506228.
- s_133 + 2 s_1433 + s_636 <=> s_530 + s_473 + s_641 in the intracellular. 1-pyrroline-5-carboxylate dehydrogenase, mitochondrial, no gene assigned. PMID 387737.
- s_36 + 2 s_932 <=> s_1316 + 2 s_473 + 2 s_933 in the intracellular. (R)-Lactate:ferricytochrome-c 2-oxidoreductase, no gene assigned. PMID 18846089.
- s_36 + 2 s_932 <=> s_1316 + 2 s_473 + 2 s_933 in the intracellular. (R)-Lactate:ferricytochrome-c 2-oxidoreductase, no gene assigned. PMID 18846089.
- s_36 + 2 s_932 <=> s_1316 + 2 s_473 + 2 s_933 in the intracellular. (R)-Lactate:ferricytochrome-c 2-oxidoreductase, no gene assigned. PMID 18846089.
- s_36 + 2 s_932 <=> s_1316 + 2 s_473 + 2 s_933 in the intracellular. (R)-Lactate:ferricytochrome-c 2-oxidoreductase, no gene assigned. PMID 18846089.
- s_36 + 2 s_932 <=> 2 s_473 + s_1316 + 2 s_933 in the intracellular. (R)-Lactate:ferricytochrome-c 2-oxidoreductase, no gene assigned. PMID 18846089.
- s_79 + 2 s_932 <=> s_1316 + 2 s_473 + 2 s_933 in the intracellular. (S)-Lactate:ferricytochrome-c 2-oxidoreductase, no gene assigned. PMID 18846089.
- s_79 + 2 s_932 <=> s_1316 + 2 s_473 + 2 s_933 in the intracellular. (S)-Lactate:ferricytochrome-c 2-oxidoreductase, no gene assigned. PMID 18846089.
- s_195 + s_473 + s_1316 <=> s_48 + s_785 in the intracellular. 2-aceto-2-hydroxybutanoate synthase, mitochondrial, no gene assigned. PMID 8972574.
- s_48 + s_473 + s_650 <=> s_7 + s_645 in the intracellular. ketol-acid reductoisomerase (2-Aceto-2-hydroxybutanoate), mitochondrial, no gene assigned. PMID 3027658.
- s_158 + s_473 + s_650 <=> s_159 + s_645 in the intracellular. 2,5-diamino-6-ribosylamino-4(3H)-pyrimidinone 5'-phosphate reductase (nadph), no gene assigned. PMID 9068650.
- s_159 + s_473 + s_1433 <=> s_329 + s_769 in the intracellular. 2,5-diamino-6-ribitylamino-4(3H)-pyrimidinone 5'-phosphate deaminase, no gene assigned. PMID 9068650.
- s_329 + s_1433 <=> s_330 + s_1246 in the intracellular. pyrimidine phosphatase, no gene assigned. PMID 18846089.
- s_381 + s_1433 <=> s_738 + s_1246 in the intracellular. 5'-nucleotidase (AMP), no gene assigned. PMID 18846089.
- s_464 + s_1433 <=> s_993 + s_1246 in the intracellular. 5'-nucleotidase (GMP), no gene assigned. PMID 18846089.
- s_1433 + s_485 <=> s_1041 + s_1246 in the intracellular. 5'-nucleotidase (IMP), no gene assigned. PMID 12735798.
- s_738 + s_473 + s_1433 <=> s_1041 + s_769 in the intracellular. Adenosine deaminase, no gene assigned. PMID 18846089.
- s_385 + s_1041 <=> s_374 + s_473 + s_485 in the intracellular. insosine kinase, no gene assigned. PMID 18846089.
- s_338 + s_385 + s_1433 <=> s_135 + s_374 + s_473 + s_1246 in the intracellular. 5-Formyltetrahydrofolate:10-Formyltetrahydrofolate isomerase, no gene assigned. PMID 18846089.
- s_1433 + s_706 <=> s_1246 + s_1430 in the intracellular. 5'-nucleotidase (UMP), no gene assigned. PMID 11934891.
- s_1433 + s_313 <=> s_1246 + s_1442 in the intracellular. 5'-nucleotidase (XMP), no gene assigned. PMID 18846089.
- s_831 + s_1433 <=> s_147 + s_1246 in the intracellular. 5'-nucleotidase (dAMP), no gene assigned. PMID 18846089.
- s_836 + s_1433 <=> s_149 + s_1246 in the intracellular. 5'-nucleotidase (dCMP), no gene assigned. PMID 18846089.
- s_840 + s_1433 <=> s_151 + s_1246 in the intracellular. 5'-nucleotidase (dGMP), no gene assigned. PMID 18846089.
- s_844 + s_1433 <=> s_1246 + s_1391 in the intracellular. 5'-nucleotidase (dTMP), no gene assigned. PMID 18846089.
- s_849 + s_1433 <=> s_155 + s_1246 in the intracellular. 5'-nucleotidase (dUMP), no gene assigned. PMID 18846089.
- s_338 + s_385 <=> s_374 + s_18 + s_1246 in the intracellular. 5-formethyltetrahydrofolate cyclo-ligase, no gene assigned. PMID 18846089.
- s_338 + s_385 <=> s_374 + s_18 + s_1246 in the intracellular. 5-formethyltetrahydrofolate cyclo-ligase, mitochondrial, no gene assigned. PMID 18846089.
- s_354 <=> s_1246 + s_1134 in the intracellular. 6PP-IP5 depyrophosphorylation to IP6, no gene assigned. PMID 17412958.
- s_1246 + s_1134 <=> s_292 in the intracellular. IP6 pyrophosphorylation to 4PP-IP5, no gene assigned. PMID 17412958.
- s_1246 + s_1134 <=> s_336 in the intracellular. IP6 pyrophosphorylation to 5PP-IP5, no gene assigned. PMID 17412958.
- s_1246 + s_1134 <=> s_354 in the intracellular. IP6 pyrophosphorylation to 6PP-IP5, no gene assigned. PMID 17412958.
- s_385 + s_1132 <=> s_374 + s_473 + s_1134 in the intracellular. inositol-1,3,4,5,6-pentakisphosphate 2-kinase, nuclear, no gene assigned. PMID 10960485.
- s_385 + s_424 <=> s_374 + s_775 + s_473 in the intracellular. 6-phosphofructo-2-kinase, no gene assigned. PMID 18846089.
- s_385 + s_424 <=> s_374 + s_775 + s_473 in the intracellular. 6-phosphofructo-2-kinase, no gene assigned. PMID 18846089.
- s_374 + s_385 + s_473 <=> s_668 + s_1246 in the intracellular. ATP adenylyltransferase, no gene assigned. PMID 18846089.
- s_374 + s_467 + s_473 <=> s_670 + s_1246 in the intracellular. ATP adenylyltransferase, no gene assigned. PMID 18846089.
- s_458 + s_467 + s_473 <=> s_669 + s_1246 in the intracellular. ATP adenylyltransferase, no gene assigned. PMID 18846089.
- s_385 + 2 s_1433 <=> s_381 + 2 s_473 + 2 s_1246 in the intracellular. ATP diphosphohydrolase, no gene assigned. PMID 10409709.
- 3 s_473 + s_374 + s_1246 <=> s_385 + 2 s_473 + s_1433 in the intracellular. ATP synthase, Golgi Apparatus, no gene assigned. PMID 18846089.
- s_174 + s_1201 <=> s_172 + s_1433 in the intracellular. 2-Hexaprenyl-6-methoxyphenol monooxygenase, mitochondrial, no gene assigned. PMID 15792955.
- s_182 + s_1433 <=> s_179 in the intracellular. 2-isopropylmalate hydratase, no gene assigned. PMID 3071717.
- s_245 + s_725 + s_1433 <=> s_179 + s_818 + s_473 in the intracellular. 2-isopropylmalate synthase, no gene assigned. PMID 6090272.
- s_245 + s_725 + s_1433 <=> s_179 + s_818 + s_473 in the intracellular. 2-isopropylmalate synthase, no gene assigned. PMID 6090272.
- s_44 + s_636 <=> s_31 + s_473 + s_641 in the intracellular. (R,R)-butanediol dehydrogenase, no gene assigned. PMID 10938079.
- 2 s_713 <=> s_31 in the intracellular. Acetaldehyde condensation, no gene assigned. PMID 12902239.
- 2 s_713 <=> s_31 in the intracellular. Acetaldehyde condensation, no gene assigned. PMID 12902239.
- 2 s_713 <=> s_31 in the intracellular. Acetaldehyde condensation, no gene assigned. PMID 12902239.
- s_713 + s_473 + s_1316 <=> s_31 + s_785 in the intracellular. pyruvate decarboxylase (acetoin-forming), no gene assigned. PMID 12902239.
- s_713 + s_473 + s_1316 <=> s_31 + s_785 in the intracellular. pyruvate decarboxylase (acetoin-forming), no gene assigned. PMID 12902239.
- s_713 + s_473 + s_1316 <=> s_31 + s_785 in the intracellular. pyruvate decarboxylase (acetoin-forming), no gene assigned. PMID 12902239.
- s_11 + s_473 <=> s_304 + s_785 in the intracellular. 2-Oxo-4-methyl-3-carboxypentanoate decarboxylation, no gene assigned. PMID 18846089.
- s_11 + s_473 <=> s_304 + s_785 in the intracellular. 2-oxo-4-methyl-3-carboxypentanoate decarboxylation, no gene assigned. PMID 18846089.
- s_304 + s_473 <=> s_247 + s_785 in the intracellular. 4-Methyl-2-oxopentanoate decarboxylase, no gene assigned. PMID 12902239.
- s_304 + s_473 <=> s_247 + s_785 in the intracellular. 4-Methyl-2-oxopentanoate decarboxylase, no gene assigned. PMID 12902239.
- s_247 + s_473 + s_641 <=> s_1054 + s_636 in the intracellular. aldehyde dehydrogenase (isoamyl alcohol, NAD), no gene assigned. PMID 12702265.
- s_725 + s_1054 <=> s_818 + s_1052 in the intracellular. Alcohol Acetyltransferase (isoamyl alcohol), no gene assigned. PMID 12957907.
- s_725 + s_1054 <=> s_818 + s_1052 in the intracellular. Alcohol Acetyltransferase (isoamyl alcohol), no gene assigned. PMID 12957907.
- s_1433 + s_1052 <=> s_716 + s_473 + s_1054 in the intracellular. Isoamyl acetate-hydrolyzing esterase, no gene assigned. PMID 10855721.
- s_247 + s_473 + s_641 <=> s_1054 + s_636 in the intracellular. aldehyde dehydrogenase (isoamyl alcohol, NAD), no gene assigned. PMID 12702265.
- s_247 + s_473 + s_641 <=> s_1054 + s_636 in the intracellular. aldehyde dehydrogenase (isoamyl alcohol, NAD), no gene assigned. PMID 12702265.
- s_247 + s_473 + s_641 <=> s_1054 + s_636 in the intracellular. aldehyde dehydrogenase (isoamyl alcohol, NAD), no gene assigned. PMID 12702265.
- s_247 + s_473 + s_641 <=> s_1054 + s_636 in the intracellular. aldehyde dehydrogenase (isoamyl alcohol, NAD), no gene assigned. PMID 12702265.
- s_247 + s_473 + s_641 <=> s_1054 + s_636 in the intracellular. aldehyde dehydrogenase (isoamyl alcohol, NAD), mitochondrial, no gene assigned. PMID 12499363.
- s_247 + s_473 + s_650 <=> s_1054 + s_645 in the intracellular. aldehyde dehydrogenase (isoamyl alcohol, NADP), no gene assigned. PMID 11742541.
- s_247 + s_473 + s_650 <=> s_1054 + s_645 in the intracellular. aldehyde dehydrogenase (isoamyl alcohol, NADP), no gene assigned. PMID 11742541.
- s_247 + s_473 + s_650 <=> s_1054 + s_645 in the intracellular. cinnamyl alcohol dehydrogenase VII, no gene assigned. PMID 12423374.
- s_165 + s_473 + s_650 <=> s_645 + s_40 in the intracellular. 2-dehydropantoate 2-reductase, no gene assigned. PMID 18846089.
- s_165 + s_473 + s_650 <=> s_645 + s_40 in the intracellular. 2-dehydropantoate 2-reductase, mitochondrial, no gene assigned. PMID 18846089.
- s_779 + s_385 + s_40 <=> s_381 + s_473 + s_42 + s_878 in the intracellular. pantothenate synthase, no gene assigned. PMID 18846089.
- s_164 + s_385 <=> s_5 + s_381 + s_473 in the intracellular. 2-amino-4-hydroxy-6-hydroxymethyldihydropteridine diphosphokinase, mitochondrial, no gene assigned. PMID 18846089.
- s_210 + s_1433 <=> s_381 + s_473 in the intracellular. 3',5'-cyclic-nucleotide phosphodiesterase, no gene assigned. PMID 18846089.
- s_210 + s_1433 <=> s_381 + s_473 in the intracellular. 3',5'-cyclic-nucleotide phosphodiesterase, no gene assigned. PMID 18846089.
- s_381 + s_473 + s_1433 <=> s_485 + s_769 in the intracellular. Adenosine monophosphate deaminase, no gene assigned. PMID 18846089.
- s_213 + s_1433 <=> s_473 + s_485 in the intracellular. 3',5'-cyclic-nucleotide phosphodiesterase, no gene assigned. PMID 18846089.
- s_703 <=> s_2 + s_473 + s_698 in the intracellular. 1,3-beta-glucan synthase, no gene assigned. PMID 7649185.
- s_703 <=> s_2 + s_473 + s_698 in the intracellular. 1,3-beta-glucan synthase, no gene assigned. PMID 7649185.
- s_703 <=> s_4 + s_473 + s_698 in the intracellular. 1,6-beta-glucan synthase, no gene assigned. PMID 8321211.
- s_703 <=> s_4 + s_473 + s_698 in the intracellular. 1,6-beta-glucan synthase, no gene assigned. PMID 8321211.
- s_176 + s_636 <=> s_195 + s_473 + s_641 in the intracellular. 2-Hydroxybutyrate:NAD+ oxidoreductase, no gene assigned. PMID 18846089.
- s_195 + s_818 + s_636 <=> s_785 + s_641 + s_1300 in the intracellular. 2-Oxobutanoate dehydrogenase, no gene assigned. PMID 8136709.
- s_1433 + s_1197 + s_1300 <=> s_191 + s_818 + s_473 in the intracellular. 2-methylcitrate synthase, no gene assigned. PMID 16332871.
- s_191 <=> s_13 in the intracellular. aconitase, mitochondrial, no gene assigned. PMID 16332871.
- s_13 <=> s_1316 + s_1359 in the intracellular. methylisocitrate lyase, no gene assigned. PMID 16332871.
- s_282 <=> s_284 + s_473 + s_1316 in the intracellular. 4-aminobenzoate synthase, no gene assigned. PMID 18846089.
- s_493 + s_987 <=> s_978 + s_1316 in the intracellular. Alanine glyoxylate aminotransferase, no gene assigned. PMID 18846089.
- s_807 <=> s_299 + s_1316 in the intracellular. Chorismate pyruvate lyase, no gene assigned. PMID 18846089.
- s_36 + 2 s_932 <=> 2 s_473 + s_1316 + 2 s_933 in the intracellular. ITP:ferricytochrome-c 2-oxidoreductase, no gene assigned. PMID 18846089.
- s_197 + s_493 <=> s_530 + s_1316 in the intracellular. L-alanine transaminase, no gene assigned. PMID 18846089.
- s_197 + s_493 <=> s_530 + s_1316 in the intracellular. L-alanine transaminase, mitochondrial, no gene assigned. PMID 18846089.
- s_571 <=> s_769 + s_1316 in the intracellular. L-serine deaminase, no gene assigned. PMID 2194168.
- s_473 + 2 s_1316 <=> s_10 + s_785 in the intracellular. acetolactate synthase, mitochondrial, no gene assigned. PMID 8972574.
- s_10 + s_473 + s_650 <=> s_24 + s_645 in the intracellular. acetohydroxy acid isomeroreductase, mitochondrial, no gene assigned. PMID 8972574.
- s_24 <=> s_245 + s_1433 in the intracellular. dihydroxy-acid dehydratase (2,3-dihydroxy-3-methylbutanoate), mitochondrial, no gene assigned. PMID 14576278.
- s_1015 <=> s_783 + s_1433 in the intracellular. 2-methylcitrate dehydratase, mitochondrial, no gene assigned. PMID 5908136.
- s_214 + s_1433 <=> s_831 + s_473 in the intracellular. 3',5'-cyclic-nucleotide phosphodiesterase, no gene assigned. PMID 18846089.
- s_172 + s_681 <=> s_173 + s_678 + s_473 in the intracellular. 2-hexaprenyl-6-methoxy-1,4-benzoquinone methyltransferase, mitochondrial, no gene assigned. PMID 15792955.
- s_173 + s_641 + s_473 + s_1201 <=> s_171 + s_1433 + s_636 in the intracellular. Quinone oxidoreductase, no gene assigned.
- s_212 + s_1433 <=> s_464 + s_473 in the intracellular. 3',5'-cyclic-nucleotide phosphodiesterase, no gene assigned. PMID 18846089.
- s_385 + s_537 + s_1433 + s_313 <=> s_381 + s_530 + s_464 + 2 s_473 + s_878 in the intracellular. GMP synthase, no gene assigned. PMID 18846089.
- s_493 + s_385 + s_1459 <=> s_392 + s_381 + s_878 in the intracellular. Alanyl-tRNA synthetase, no gene assigned. PMID 7761427.
- s_503 + s_385 + s_1460 <=> s_381 + s_393 + s_878 in the intracellular. Arginyl-tRNA synthetase, no gene assigned.
- s_503 + s_385 + s_1461 <=> s_381 + s_393 + s_878 in the intracellular. Arginyl-tRNA synthetase, mitochondrial, no gene assigned.
- s_507 + s_385 + s_1462 <=> s_381 + s_395 + s_878 in the intracellular. Asparaginyl-tRNA synthetase, no gene assigned. PMID 9605503.
- s_512 + s_385 + s_1464 <=> s_381 + s_397 + s_878 in the intracellular. Aspartyl-tRNA synthetase, no gene assigned. PMID 3902099.
- s_512 + s_385 + s_1465 <=> s_381 + s_397 + s_878 in the intracellular. Aspartyl-tRNA synthetase, mitochondrial, no gene assigned. PMID 2668951.
- s_385 + s_520 + s_1466 <=> s_381 + s_413 + s_878 in the intracellular. Cysteinyl-tRNA synthetase, no gene assigned. PMID 9523015.
- s_385 + s_537 + s_1467 <=> s_381 + s_469 + s_878 in the intracellular. Glutaminyl-tRNA synthetase, no gene assigned. PMID 2991203.
- s_385 + s_530 + s_1468 <=> s_381 + s_470 + s_878 in the intracellular. Glutamyl-tRNA synthetase, no gene assigned.
- s_385 + s_978 + s_1470 <=> s_381 + s_472 + s_878 in the intracellular. Glycyl-tRNA synthetase, no gene assigned. PMID 10874035.
- s_385 + s_978 + s_1470 <=> s_381 + s_472 + s_878 in the intracellular. Glycyl-tRNA synthetase, no gene assigned. PMID 10874035.
- s_385 + s_540 + s_1471 <=> s_381 + s_481 + s_878 in the intracellular. Histidyl-tRNA synthetase, no gene assigned. PMID 1459448.
- s_385 + s_548 + s_1473 <=> s_381 + s_488 + s_878 in the intracellular. Isoleucyl-tRNA synthetase, no gene assigned. PMID 7619074.
- s_491 + s_385 + s_473 + s_641 <=> s_497 + s_381 + s_636 + s_878 in the intracellular. L-aminoadipate-semialdehyde dehydrogenase (NADH), no gene assigned. PMID 3928261.
- s_491 + s_385 + s_473 + s_650 <=> s_497 + s_381 + s_645 + s_878 in the intracellular. L-aminoadipate-semialdehyde dehydrogenase (NADPH), no gene assigned. PMID 3928261.
- s_385 + s_553 + s_1475 <=> s_381 + s_591 + s_878 in the intracellular. Leucyl-tRNA synthetase, no gene assigned. PMID 9742237.
- s_385 + s_557 + s_1477 <=> s_381 + s_593 + s_878 in the intracellular. Lysyl-tRNA synthetase, no gene assigned. PMID 2903861.
- s_385 + s_557 + s_1478 <=> s_381 + s_593 + s_878 in the intracellular. Lysyl-tRNA synthetase, mitochondrial, no gene assigned. PMID 2016746.
- s_385 + s_561 + s_1479 <=> s_381 + s_595 + s_878 in the intracellular. Methionyl-tRNA synthetase, no gene assigned. PMID 6304034.
- s_1433 + s_636 <=> s_381 + 2 s_473 + s_654 in the intracellular. NAD diphosphatase, peroxisomal, no gene assigned. PMID 18846089.
- s_385 + s_852 + s_769 <=> s_381 + s_473 + s_636 + s_878 in the intracellular. NAD synthase (nh3), no gene assigned. PMID 18846089.
- s_385 + s_564 + s_1481 <=> s_381 + s_671 + s_878 in the intracellular. Phenylalanyl-tRNA synthetase, no gene assigned. PMID 3049607.
- s_385 + s_567 + s_1483 <=> s_381 + s_878 + s_673 in the intracellular. Prolyl-tRNA synthetase, no gene assigned.
- s_385 + s_567 + s_1483 <=> s_381 + s_878 + s_673 in the intracellular. Prolyl-tRNA synthetase, no gene assigned.
- s_385 + s_571 + s_1484 <=> s_381 + s_878 + s_691 in the intracellular. Seryl-tRNA synthetase, no gene assigned. PMID 3031581.
- s_385 + s_571 + s_1484 <=> s_381 + s_878 + s_691 in the intracellular. Seryl-tRNA synthetase, no gene assigned. PMID 3031581.
- s_385 + s_577 + s_1485 <=> s_381 + s_878 + s_692 in the intracellular. Threonyl-tRNA synthetase, no gene assigned. PMID 2995918.
- s_385 + s_1487 + s_580 <=> s_381 + s_878 + s_694 in the intracellular. Tryptophanyl-tRNA synthetase, no gene assigned. PMID 9046085.
- s_385 + s_1488 + s_580 <=> s_381 + s_878 + s_694 in the intracellular. Tryptophanyl-tRNA synthetase, mitochondrial, no gene assigned. PMID 2999114.
- s_385 + s_1491 + s_588 <=> s_381 + s_878 + s_711 in the intracellular. Valyl-tRNA synthetase, no gene assigned. PMID 3294828.
- s_716 + s_385 + s_818 <=> s_725 + s_381 + s_878 in the intracellular. acetyl-CoA synthetase, no gene assigned. PMID 8910545.
- s_716 + s_385 + s_818 <=> s_725 + s_381 + s_878 in the intracellular. acetyl-CoA synthetase, no gene assigned. PMID 18846089.
- s_735 + s_323 <=> s_381 + s_878 in the intracellular. adenine phosphoribosyltransferase, no gene assigned. PMID 9864350.
- s_738 + s_385 <=> s_374 + s_381 + s_473 in the intracellular. adenosine kinase, no gene assigned. PMID 18846089.
- 3 s_473 + s_374 + s_1246 <=> s_385 + 2 s_473 + s_1433 in the intracellular. ATP synthase, mitochondrial, no gene assigned. PMID 6223276.
- s_1433 + s_239 <=> s_241 + s_493 in the intracellular. 3-Hydroxy-L-kynurenine hydrolase, no gene assigned. PMID 18846089.
- s_241 + s_1201 <=> s_163 + s_473 in the intracellular. 3-hydroxyanthranilate 3,4-dioxygenase, no gene assigned. PMID 9539135.
- s_163 <=> s_473 + s_1433 + s_1319 in the intracellular. Quinolinate Synthase (Eukaryotic), no gene assigned. PMID 18846089.
- 2 s_473 + s_323 + s_1319 <=> s_785 + s_1162 + s_878 in the intracellular. nicotinate-nucleotide diphosphorylase (carboxylating), no gene assigned. PMID 18846089.
- s_473 + s_1159 + s_323 <=> s_1162 + s_878 in the intracellular. NAPRTase, no gene assigned. PMID 18846089.
- s_385 + s_473 + s_1162 <=> s_852 + s_878 in the intracellular. nicotinate-nucleotide adenylyltransferase, no gene assigned. PMID 15078171.
- s_385 + s_473 + s_1162 <=> s_852 + s_878 in the intracellular. nicotinate-nucleotide adenylyltransferase, no gene assigned. PMID 15078171.
- s_385 + s_323 <=> s_878 + s_93 in the intracellular. ATP phosphoribosyltransferase, no gene assigned. PMID 18846089.
- s_299 + s_1166 <=> s_1165 + s_878 in the intracellular. CAAX farnesyltransferase, no gene assigned. PMID 1763050.
- s_361 + s_1433 <=> s_360 + s_473 + s_878 in the intracellular. Dihydroneopterin triphosphate pyrophosphatase, no gene assigned. PMID 18846089.
- s_360 + s_1433 <=> s_358 + s_1246 in the intracellular. Dihydroneopterin monophosphate dephosphorylase, no gene assigned. PMID 18846089.
- 3 s_473 + s_374 + s_1246 <=> s_385 + 2 s_473 + s_1433 in the intracellular. ATP synthase, mitochondrial, no gene assigned. PMID 6223276.
- s_230 <=> s_231 + s_1433 in the intracellular. 3-dehydroquinate dehydratase, no gene assigned. PMID 18846089.
- s_53 <=> s_1400 + s_1433 in the intracellular. 3-hydroxyacyl-CoA dehydratase (3-hydroxydecanoyl-CoA), peroxisomal, no gene assigned. PMID 18846089.
- s_1400 + s_870 <=> s_818 + s_1416 in the intracellular. Diacylglycerol acyltransferase, no gene assigned. PMID 11751830.
- s_721 + s_870 <=> s_818 + s_1416 in the intracellular. Diacylglycerol acyltransferase, no gene assigned. PMID 11751830.
- s_725 + s_870 <=> s_818 + s_1416 in the intracellular. Diacylglycerol acyltransferase, no gene assigned. PMID 11751830.
- s_862 + s_870 <=> s_818 + s_1416 in the intracellular. Diacylglycerol acyltransferase, no gene assigned. PMID 11751830.
- s_1088 + s_870 <=> s_818 + s_1416 in the intracellular. Diacylglycerol acyltransferase, no gene assigned. PMID 11751830.
- s_215 + s_870 <=> s_818 + s_1416 in the intracellular. Diacylglycerol acyltransferase, no gene assigned. PMID 11751830.
- s_1001 + s_870 <=> s_818 + s_1416 in the intracellular. Diacylglycerol acyltransferase, no gene assigned. PMID 11751830.
- s_49 + s_870 <=> s_818 + s_1416 in the intracellular. Diacylglycerol acyltransferase, no gene assigned. PMID 11751830.
- s_1115 + s_870 <=> s_818 + s_1416 in the intracellular. Diacylglycerol acyltransferase, no gene assigned. PMID 11751830.
- s_1180 + s_870 <=> s_818 + s_1416 in the intracellular. Diacylglycerol acyltransferase, no gene assigned. PMID 11751830.
- s_1188 + s_870 <=> s_818 + s_1416 in the intracellular. Diacylglycerol acyltransferase, no gene assigned. PMID 11751830.
- s_1289 + s_870 <=> s_818 + s_1416 in the intracellular. Diacylglycerol acyltransferase, no gene assigned. PMID 11751830.
- s_1223 + s_870 <=> s_818 + s_1416 in the intracellular. Diacylglycerol acyltransferase, no gene assigned. PMID 11751830.
- s_1353 + s_870 <=> s_818 + s_1416 in the intracellular. Diacylglycerol acyltransferase, no gene assigned. PMID 11751830.
- s_1150 + s_870 <=> s_818 + s_1416 in the intracellular. Diacylglycerol acyltransferase, no gene assigned. PMID 11751830.
- s_1375 + s_870 <=> s_818 + s_1416 in the intracellular. Diacylglycerol acyltransferase, no gene assigned. PMID 11751830.
- s_301 + s_870 <=> s_818 + s_1416 in the intracellular. Diacylglycerol acyltransferase, no gene assigned. PMID 11751830.
- s_289 + s_870 <=> s_818 + s_1416 in the intracellular. Diacylglycerol acyltransferase, no gene assigned. PMID 11751830.
- s_1072 + s_870 <=> s_818 + s_1416 in the intracellular. Diacylglycerol acyltransferase, no gene assigned. PMID 11751830.
- s_1300 + s_870 <=> s_818 + s_1416 in the intracellular. Diacylglycerol acyltransferase, no gene assigned. PMID 11751830.
- s_1363 + s_870 <=> s_818 + s_1416 in the intracellular. Diacylglycerol acyltransferase, no gene assigned. PMID 11751830.
- s_53 + s_870 <=> s_818 + s_1416 in the intracellular. Diacylglycerol acyltransferase, no gene assigned. PMID 11751830.
- s_59 + s_870 <=> s_818 + s_1416 in the intracellular. Diacylglycerol acyltransferase, no gene assigned. PMID 11751830.
- s_65 + s_870 <=> s_818 + s_1416 in the intracellular. Diacylglycerol acyltransferase, no gene assigned. PMID 11751830.
- s_62 + s_870 <=> s_818 + s_1416 in the intracellular. Diacylglycerol acyltransferase, no gene assigned. PMID 11751830.
- s_68 + s_870 <=> s_818 + s_1416 in the intracellular. Diacylglycerol acyltransferase, no gene assigned. PMID 11751830.
- s_56 + s_870 <=> s_818 + s_1416 in the intracellular. Diacylglycerol acyltransferase, no gene assigned. PMID 11751830.
- s_250 + s_870 <=> s_818 + s_1416 in the intracellular. Diacylglycerol acyltransferase, no gene assigned. PMID 11751830.
- s_258 + s_870 <=> s_818 + s_1416 in the intracellular. Diacylglycerol acyltransferase, no gene assigned. PMID 11751830.
- s_264 + s_870 <=> s_818 + s_1416 in the intracellular. Diacylglycerol acyltransferase, no gene assigned. PMID 11751830.
- s_261 + s_870 <=> s_818 + s_1416 in the intracellular. Diacylglycerol acyltransferase, no gene assigned. PMID 11751830.
- s_254 + s_870 <=> s_818 + s_1416 in the intracellular. Diacylglycerol acyltransferase, no gene assigned. PMID 11751830.
- s_268 + s_870 <=> s_818 + s_1416 in the intracellular. Diacylglycerol acyltransferase, no gene assigned. PMID 11751830.
- s_1403 + s_870 <=> s_818 + s_1416 in the intracellular. Diacylglycerol acyltransferase, no gene assigned. PMID 11751830.
- s_20 + s_870 <=> s_818 + s_1416 in the intracellular. Diacylglycerol acyltransferase, no gene assigned. PMID 11751830.
- s_1406 + s_870 <=> s_818 + s_1416 in the intracellular. Diacylglycerol acyltransferase, no gene assigned. PMID 11751830.
- s_1409 + s_870 <=> s_818 + s_1416 in the intracellular. Diacylglycerol acyltransferase, no gene assigned. PMID 11751830.
- s_1412 + s_870 <=> s_818 + s_1416 in the intracellular. Diacylglycerol acyltransferase, no gene assigned. PMID 11751830.
- s_1416 <=> s_855 + s_870 in the intracellular. Triacylglycerol lipase, no gene assigned. PMID 9544243.
- s_98 <=> s_855 + s_1329 in the intracellular. Phospholipase B, no gene assigned. PMID 10497163.